# Metabolic pathways - Calonectris borealis (Cory's shearwater) (part 10 of 13)
KEGG pathway cbor01100
Organism: Calonectris borealis (Cory's shearwater) (Eukaryotes > Animals > Birds > other Neoaves)
Genes are placed on KEGG's reference pathway by orthology. The organism may not use every step.
Only part of this genome's gene assignments is listed here.

Further reactions:
* Sialyl T antigen <=> (Gal)1 (GalNAc)1 (Neu5Ac)2 (Ser/Thr)1. CMP-N-acetylneuraminate + Sialyl T antigen <=> CMP + G00027 (R05914, EC 2.4.3.3, 2.4.3.7). Catalysed by N-acetylgalactosaminide alpha-2,6-sialyltransferase (sialyltransferase 7C): ST6GALNAC3 (142084885); N-acetylgalactosaminide alpha-2,6-sialyltransferase (sialyltransferase 7D): ST6GALNAC4 (142091322); alpha-N-acetylgalactosaminide alpha-2,6-sialyltransferase (sialyltransferase 7A): ST6GALNAC1 (142091075); alpha-N-acetylgalactosaminide alpha-2,6-sialyltransferase (sialyltransferase 7B): ST6GALNAC2 (142091082).
* (GalNAc)1 (GlcNAc)1 (Ser/Thr)1 <=> (Gal)1 (GalNAc)1 (GlcNAc)1 (Ser/Thr)1. UDP-D-galactose + G00031 <=> UDP + G00032 (R07628, EC 2.4.1.-). Catalysed by beta-1,4-galactosyltransferase 5: B4GALT5.
* Biotin <=> Biotinyl-5'-AMP. ATP + Biotin <=> Diphosphate + Biotinyl-5'-AMP (R01074, EC 6.3.4.10, 6.3.4.11, 6.3.4.15, 6.3.4.9). Catalysed by biotin---protein ligase: HLCS (142092407).
* Biotinyl-5'-AMP <=> Holo-[carboxylase]. Biotinyl-5'-AMP + Apo-[carboxylase] <=> AMP + Holo-[carboxylase] (R05145, EC 6.3.4.10, 6.3.4.11, 6.3.4.15, 6.3.4.9). Catalysed by biotin---protein ligase: HLCS.
* HCO3- <=> CO2. HCO3- + H+ <=> CO2 + H2O (R10092, EC 4.2.1.1). Catalysed by carbonic anhydrase: 142074973, CA9 (142075877), 142078672, 142078673, 142078674, 142078675, CA8 (142078749), CA12 (142086466), CA7 (142087024), CA5A (142087387), 142089971, CA6 (142092187), CA14 (142094103); carbonic anhydrase 2: 142078668; carbonic anhydrase 4: CA4 (142090469).
* Starch <=> alpha-D-Glucose. Starch + H2O <=> D-Glucose + Starch (R01790, EC 3.2.1.3). Catalysed by maltase-glucoamylase: 142074469, SI.
* Starch <=> Dextrin. Starch <=> Dextrin + Maltose (R02112, EC 3.2.1.1). Catalysed by alpha-amylase: 142085009, 142085011.
* Maltodextrin <=> Maltose. Maltodextrin + H2O <=> Maltose (R11262, EC 3.2.1.1). Catalysed by alpha-amylase: 142085009, 142085011.
* Maltose <=> D-Glucose. Maltose + H2O <=> 2 D-Glucose (R00028, EC 3.2.1.20). Catalysed by maltase-glucoamylase: 142074469, SI; lysosomal alpha-glucosidase: 142089165, GAA; neutral alpha-glucosidase C: GANC.
* S-Adenosyl-L-homocysteine <=> S-Adenosyl-L-methionine. S-Adenosyl-L-methionine + Glycine <=> S-Adenosyl-L-homocysteine + Sarcosine (R00367, EC 2.1.1.20). Catalysed by glycine N-methyltransferase: GNMT (142081012).
* 6-Pyruvoyltetrahydropterin <=> 6-Lactoyl-5,6,7,8-tetrahydropterin. 6-Lactoyl-5,6,7,8-tetrahydropterin + NADP+ <=> 6-Pyruvoyltetrahydropterin + NADPH + H+ (R04285, EC 1.1.1.184, 1.1.1.21). Catalysed by aldehyde reductase: 142086571, 142086586, 142086590, 142086634; carbonyl reductase 1: 142092378.
* 6-Lactoyl-5,6,7,8-tetrahydropterin <=> Tetrahydrobiopterin. Tetrahydrobiopterin + NADP+ <=> 6-Lactoyl-5,6,7,8-tetrahydropterin + NADPH + H+ (R01813, EC 1.1.1.153). Catalysed by sepiapterin reductase: SPR.
* Tetrahydrobiopterin <=> Dihydrobiopterin. Dihydrobiopterin + NADH + H+ <=> Tetrahydrobiopterin + NAD+ (R01793, EC 1.5.1.34). Catalysed by dihydropteridine reductase: QDPR (142081752).
* 7,8-Dihydrobiopterin <=> Sepiapterin. 7,8-Dihydrobiopterin + NADP+ <=> Sepiapterin + NADPH + H+ (R02975, EC 1.1.1.153, 1.1.1.184). Catalysed by sepiapterin reductase: SPR; carbonyl reductase 1: 142092378.
* Tetrahydrobiopterin <=> Dihydrobiopterin. Dihydrobiopterin + NADPH + H+ <=> Tetrahydrobiopterin + NADP+ (R01794, EC 1.5.1.34). Catalysed by dihydropteridine reductase: QDPR.
* Tetrahydrobiopterin <=> 4a-Hydroxytetrahydrobiopterin. L-Phenylalanine + Tetrahydrobiopterin + Oxygen <=> L-Tyrosine + 4a-Hydroxytetrahydrobiopterin (R07211, EC 1.14.16.1). Catalysed by phenylalanine-4-hydroxylase: PAH.
* 4a-Hydroxytetrahydrobiopterin <=> Dihydrobiopterin. 4a-Hydroxytetrahydrobiopterin <=> Dihydrobiopterin + H2O (R04734, EC 4.2.1.96). Catalysed by 4a-hydroxytetrahydrobiopterin dehydratase: PCBD1 (142084074), PCBD2 (142088838).
* Tetrahydrobiopterin <=> 4a-Hydroxytetrahydrobiopterin. L-Tyrosine + Tetrahydrobiopterin + Oxygen <=> 3,4-Dihydroxy-L-phenylalanine + 4a-Hydroxytetrahydrobiopterin (R07212, EC 1.14.16.2). Catalysed by tyrosine 3-monooxygenase: 142078097, TH.
* Tetrahydrobiopterin <=> 4a-Hydroxytetrahydrobiopterin. L-Tryptophan + Tetrahydrobiopterin + Oxygen <=> 5-Hydroxy-L-tryptophan + 4a-Hydroxytetrahydrobiopterin (R07213, EC 1.14.16.4). Catalysed by tryptophan 5-monooxygenase: TPH2, TPH1.
* Tetrahydrobiopterin <=> 6-(1'-Hydroxy-2'-oxopropyl)-tetrahydropterin. Tetrahydrobiopterin + NADP+ <=> 6-(1'-Hydroxy-2'-oxopropyl)-tetrahydropterin + NADPH + H+ (R11764, EC 1.1.1.21). Catalysed by aldehyde reductase: 142086571, 142086586, 142086590, 142086634.
* 6-(1'-Hydroxy-2'-oxopropyl)-tetrahydropterin <=> 6-Pyruvoyltetrahydropterin. 6-(1'-Hydroxy-2'-oxopropyl)-tetrahydropterin + NADP+ <=> 6-Pyruvoyltetrahydropterin + NADPH + H+ (R11763, EC 1.1.1.153). Catalysed by sepiapterin reductase: SPR.
* Tetrahydrobiopterin <=> 7,8-Dihydrobiopterin. Tetrahydrobiopterin + NADP+ <=> 7,8-Dihydrobiopterin + NADPH + H+ (R11765, EC 1.5.1.3). Catalysed by dihydrofolate reductase: DHFR.
* Naringenin <=> Naringenin 7-O-beta-D-glucoside. Naringenin 7-O-beta-D-glucoside + H2O <=> Naringenin + beta-D-Glucose (R13081, EC 3.2.1.21). Catalysed by beta-glucosidase: 142092844; beta-glucosidase: 142081920.
* N-Acetylneuraminate <=> N-Acetyl-D-mannosamine. N-Acetylneuraminate <=> N-Acetyl-D-mannosamine + Pyruvate (R01811, EC 4.1.3.3). Catalysed by N-acetylneuraminate lyase: NPL (142085168).
* Tyramine <=> 4-Hydroxyphenylacetaldehyde. Tyramine + H2O + Oxygen <=> 4-Hydroxyphenylacetaldehyde + Ammonia + Hydrogen peroxide (R02382, EC 1.4.3.21, 1.4.3.4). Catalysed by monoamine oxidase: MAOB, 142093040; primary-amine oxidase: 142092026, 142092027, 142092032.
* Very-long-chain acyl-CoA <=> Very-long-chain trans-2,3-dehydroacyl-CoA. Very-long-chain acyl-CoA + NADP+ <=> Very-long-chain trans-2,3-dehydroacyl-CoA + NADPH + H+ (R10828, EC 1.3.1.93). Catalysed by very-long-chain enoyl-CoA reductase: TECR (142077012), 142084970.
* 1,3-Diaminopropane <=> 3-Aminopropanal. 1,3-Diaminopropane + Oxygen + H2O <=> 3-Aminopropanal + Ammonia + Hydrogen peroxide (R03139, EC 1.4.3.21). Catalysed by primary-amine oxidase: 142092026, 142092027, 142092032.
* (S)-4-Hydroxymandelonitrile <=> Dhurrin. Dhurrin + H2O <=> (S)-4-Hydroxymandelonitrile + beta-D-Glucose (R10035, EC 3.2.1.21). Catalysed by beta-glucosidase: 142092844; beta-glucosidase: 142081920.
* Sphinganine <=> Sphinganine 1-phosphate. ATP + Sphinganine <=> ADP + Sphinganine 1-phosphate (R02976, EC 2.7.1.91). Catalysed by sphingosine kinase: 142074350, SPHK1.
* Sphinganine 1-phosphate <=> Ethanolamine phosphate. Sphinganine 1-phosphate <=> Ethanolamine phosphate + Hexadecanal (R02464, EC 4.1.2.27). Catalysed by sphinganine-1-phosphate aldolase: SGPL1.
* Ethanolamine phosphate <=> Acetaldehyde. Ethanolamine phosphate + H2O <=> Acetaldehyde + Ammonia + Orthophosphate (R00748, EC 4.2.3.2). Catalysed by ethanolamine-phosphate phospho-lyase: ETNPPL (142082089).
* Sphinganine <=> Dihydroceramide. Dihydroceramide + H2O <=> Fatty acid + Sphinganine (R06518, EC 3.5.1.23). Catalysed by dihydroceramidase: ACER3 (142077926); acid ceramidase: ASAH1; neutral ceramidase: 142084031.
* Sphinganine <=> Sphinganine 1-phosphate. Sphinganine 1-phosphate + H2O <=> Sphinganine + Orthophosphate (R06520, EC 3.1.3.4). Catalysed by phospholipid phosphatase: PLPP1, PLPP3, PLPP2; sphingosine-1-phosphate phosphatase 1: SGPP1 (142082655); sphingosine-1-phosphate phosphotase 2: SGPP2 (142085567).
* Phytosphingosine <=> Phytoceramide. Phytoceramide + H2O <=> Fatty acid + Phytosphingosine (R06528, EC 3.5.1.23). Catalysed by acid ceramidase: ASAH1; neutral ceramidase: 142084031.
* N-Acylsphingosine <=> Ceramide 1-phosphate. ATP + N-Acylsphingosine <=> ADP + Ceramide 1-phosphate (R01495, EC 2.7.1.138). Catalysed by ceramide kinase: CERK (142080506).
* N-Acylsphingosine <=> Sphingosine. Acyl-CoA + Sphingosine <=> CoA + N-Acylsphingosine (R01496, EC 2.3.1.291, 2.3.1.297, 2.3.1.299). Catalysed by sphingoid base N-stearoyltransferase: CERS1; sphingoid base N-palmitoyltransferase: CERS5, CERS6; very-long-chain ceramide synthase: 142093671, CERS4, CERS2.
* Sphingosine <=> Psychosine. UDP-alpha-D-galactose + Sphingosine <=> UDP + Psychosine (R01928, EC 2.4.1.47). Catalysed by ceramide galactosyltransferase: UGT8, 142084210.
* Sphingosine <=> Sphingosine 1-phosphate. Sphingosine 1-phosphate + H2O <=> Sphingosine + Orthophosphate (R06521, EC 3.1.3.4). Catalysed by phospholipid phosphatase: PLPP1, PLPP3, PLPP2; sphingosine-1-phosphate phosphatase 1: SGPP1; sphingosine-1-phosphate phosphotase 2: SGPP2.
* Sphingosine <=> Psychosine. Psychosine + H2O <=> D-Galactose + Sphingosine (R13179, EC 3.2.1.46). Catalysed by galactosylceramidase: GALC (142082809).
* N-Acylsphingosine <=> Glucosylceramide. Glucosylceramide + H2O <=> D-Glucose + N-Acylsphingosine (R01498, EC 3.2.1.45). Catalysed by glucosylceramidase: 142094300, 142094302, 142094304; non-lysosomal glucosylceramidase: GBA2 (142075832).
* N-Acylsphingosine <=> Sphingomyelin. Sphingomyelin + H2O <=> N-Acylsphingosine + Choline phosphate (R02541, EC 3.1.4.12). Catalysed by sphingomyelin phosphodiesterase: SMPD1 (142078039); sphingomyelin phosphodiesterase 2: SMPD2 (142093400); sphingomyelin phosphodiesterase 3: 142079772, SMPD3 (142087172); sphingomyelin phosphodiesterase 4: SMPD4 (142090266); ectonucleotide pyrophosphatase/phosphodiesterase family member 7: ENPP7 (142090867).
* N-Acylsphingosine <=> Galactosylceramide. Galactosylceramide + H2O <=> D-Galactose + N-Acylsphingosine (R03617, EC 3.2.1.46). Catalysed by galactosylceramidase: GALC.
* Galactosylceramide <=> GM4. Galactosylceramide + N-Acetylneuraminate <=> GM4 + H2O (R04018, EC 3.2.1.18). Catalysed by sialidase-2/3/4: NEU3 (142077976), NEU4 (142085698), NEU2 (142085743).
* Galactosylceramide <=> Sulfatide. Sulfatide + H2O <=> Galactosylceramide + Sulfate (R04856, EC 3.1.6.8). Catalysed by arylsulfatase A: 142078257, ARSA (142078388).
* N-Acylsphingosine <=> Ceramide 1-phosphate. Ceramide 1-phosphate + H2O <=> N-Acylsphingosine + Orthophosphate (R06522, EC 3.1.3.4). Catalysed by phospholipid phosphatase: PLPP1, PLPP3, PLPP2; sphingosine-1-phosphate phosphatase 1: SGPP1; sphingosine-1-phosphate phosphotase 2: SGPP2.
* N-Acylsphingosine <=> Sphingomyelin. N-Acylsphingosine + Phosphatidylcholine <=> Sphingomyelin + 1,2-Diacyl-sn-glycerol (R08969, EC 2.7.8.27). Catalysed by sphingomyelin synthase / ceramide phosphoethanolamine synthase / phosphatidylethanolamine phospholipase C: SGMS2 (142082081), SGMS1 (142084029).
* S-(Hydroxymethyl)glutathione <=> S-Formylglutathione. S-(Hydroxymethyl)glutathione + NAD+ <=> S-Formylglutathione + NADH + H+ (R06983, EC 1.1.1.284). Catalysed by S-(hydroxymethyl)glutathione dehydrogenase / alcohol dehydrogenase: 142082042.
* S-Formylglutathione <=> Formate. S-Formylglutathione + H2O <=> Formate + Glutathione (R00527, EC 3.1.2.12). Catalysed by S-formylglutathione hydrolase: ESD (142077662).
* (GlcNAc)2 (Man)5 (Asn)1 <=> (GlcNAc)3 (Man)5 (Asn)1. UDP-N-acetyl-D-glucosamine + G00012 <=> UDP + G00013 (R05983, EC 2.4.1.101). Catalysed by alpha-1,3-mannosyl-glycoprotein beta-1,2-N-acetylglucosaminyltransferase: MGAT1 (142074171).
* (GalNAc)2 (GlcA)1 (S)2 <=> DWA-2. G12336 + H2O <=> DWA-2 + N-Acetylgalactosamine 4-sulfate (R07825, EC 3.2.1.35). Catalysed by hyaluronoglucosaminidase: HYAL4, SPAM1, 142082448, HYAL1, HYAL2, HYAL3.
* Molybdoenzyme molybdenum cofactor <=> Thio-molybdenum cofactor. Molybdoenzyme molybdenum cofactor + L-Cysteine + Reduced acceptor + H+ <=> Thio-molybdenum cofactor + L-Alanine + H2O + Acceptor (R11583, EC 2.8.1.9). Catalysed by molybdenum cofactor sulfurtransferase: MOCOS (142078971).
* Dopamine <=> 3,4-Dihydroxyphenylacetaldehyde. Dopamine + H2O + Oxygen <=> 3,4-Dihydroxyphenylacetaldehyde + Ammonia + Hydrogen peroxide (R04300, EC 1.4.3.21, 1.4.3.4). Catalysed by monoamine oxidase: MAOB, 142093040; primary-amine oxidase: 142092026, 142092027, 142092032.
* Dopamine <=> 3-Methoxytyramine. S-Adenosyl-L-methionine + Dopamine <=> S-Adenosyl-L-homocysteine + 3-Methoxytyramine (R04301, EC 2.1.1.6). Catalysed by catechol O-methyltransferase: TOMT (142077995), COMT (142090335).
* 3-Methoxytyramine <=> 3-Methoxy-4-hydroxyphenylacetaldehyde. 3-Methoxytyramine + H2O + Oxygen <=> 3-Methoxy-4-hydroxyphenylacetaldehyde + Hydrogen peroxide + Ammonia (R04890, EC 1.4.3.4). Catalysed by monoamine oxidase: MAOB, 142093040.
* 3-Methoxy-4-hydroxyphenylacetaldehyde <=> Homovanillate. 3-Methoxy-4-hydroxyphenylacetaldehyde + NAD+ + H2O <=> Homovanillate + NADH + H+ (R04888, EC 1.2.1.5). Catalysed by aldehyde dehydrogenase (NAD(P)+): 142088309, 142088461.
* Homovanillate <=> 3,4-Dihydroxyphenylacetate. S-Adenosyl-L-methionine + 3,4-Dihydroxyphenylacetate <=> S-Adenosyl-L-homocysteine + Homovanillate (R03304, EC 2.1.1.6). Catalysed by catechol O-methyltransferase: TOMT, COMT.
* 3-Methoxy-4-hydroxyphenylacetaldehyde <=> Homovanillate. 3-Methoxy-4-hydroxyphenylacetaldehyde + NADP+ + H2O <=> Homovanillate + NADPH + H+ (R04889, EC 1.2.1.5). Catalysed by aldehyde dehydrogenase (NAD(P)+): 142088309, 142088461.
* gamma-L-Glutamyl-L-cysteine <=> 5-Oxoproline + L-Cysteine (R02743, EC 4.3.2.9). Catalysed by gamma-glutamylcyclotransferase: GGCT (142079319).
* 5-Oxoproline <=> L-Glutamate. ATP + 5-Oxoproline + 2 H2O <=> ADP + Orthophosphate + L-Glutamate (R00251, EC 3.5.2.9). Catalysed by 5-oxoprolinase (ATP-hydrolysing): OPLAH (142078445).
* Propanoate <=> Propanoyl-CoA. ATP + Propanoate + CoA <=> AMP + Diphosphate + Propanoyl-CoA (R00925, EC 6.2.1.1, 6.2.1.17). Catalysed by acetyl-CoA synthetase: ACSS1, 142082880, ACSS2; propionyl-CoA synthetase: ACSS3 (142082420).
* D-Tagatose 6-phosphate <=> D-Tagatose 1,6-bisphosphate. D-Tagatose 6-phosphate + ATP <=> D-Tagatose 1,6-bisphosphate + ADP (R03236, EC 2.7.1.11). Catalysed by 6-phosphofructokinase 1: PFKM, PFKP, PFKL.
* D-Tagatose 6-phosphate <=> D-Tagatose 1,6-bisphosphate. CTP + D-Tagatose 6-phosphate <=> CDP + D-Tagatose 1,6-bisphosphate (R03237, EC 2.7.1.11). Catalysed by 6-phosphofructokinase 1: PFKM, PFKP, PFKL.
* D-Tagatose 6-phosphate <=> D-Tagatose 1,6-bisphosphate. UTP + D-Tagatose 6-phosphate <=> UDP + D-Tagatose 1,6-bisphosphate (R03238, EC 2.7.1.11). Catalysed by 6-phosphofructokinase 1: PFKM, PFKP, PFKL.
* D-Tagatose 6-phosphate <=> D-Tagatose 1,6-bisphosphate. ITP + D-Tagatose 6-phosphate <=> IDP + D-Tagatose 1,6-bisphosphate (R03239, EC 2.7.1.11). Catalysed by 6-phosphofructokinase 1: PFKM, PFKP, PFKL.
* D-myo-Inositol 1,4,5-trisphosphate <=> 1D-myo-Inositol 1,4-bisphosphate. D-myo-Inositol 1,4,5-trisphosphate + H2O <=> 1D-myo-Inositol 1,4-bisphosphate + Orthophosphate (R03394, EC 3.1.3.56). Catalysed by inositol polyphosphate 5-phosphatase INPP5A: INPP5A; inositol polyphosphate 5-phosphatase INPP5J/K: INPP5J, INPP5K.
* 1D-myo-Inositol 1,4-bisphosphate <=> myo-Inositol 4-phosphate. 1D-myo-Inositol 1,4-bisphosphate + H2O <=> myo-Inositol 4-phosphate + Orthophosphate (R03393, EC 3.1.3.57). Catalysed by inositol polyphosphate 1-phosphatase: INPP1.
* myo-Inositol 4-phosphate <=> myo-Inositol. myo-Inositol 4-phosphate + H2O <=> myo-Inositol + Orthophosphate (R01186, EC 3.1.3.25). Catalysed by myo-inositol-1(or 4)-monophosphatase: IMPA1, IMPA2.
* D-myo-Inositol 1,4,5-trisphosphate <=> 1D-myo-Inositol 1,3,4,5-tetrakisphosphate. 1D-myo-Inositol 1,3,4,5-tetrakisphosphate + H2O <=> D-myo-Inositol 1,4,5-trisphosphate + Orthophosphate (R03434, EC 3.1.3.62). Catalysed by multiple inositol-polyphosphate phosphatase / 2,3-bisphosphoglycerate 3-phosphatase: MINPP1.
* 1D-myo-Inositol 1,3,4,5-tetrakisphosphate <=> 1D-myo-Inositol 1,3,4-trisphosphate. ATP + 1D-myo-Inositol 1,3,4-trisphosphate <=> ADP + 1D-myo-Inositol 1,3,4,5-tetrakisphosphate (R03428, EC 2.7.1.159). Catalysed by inositol-1,3,4-trisphosphate 5/6-kinase / inositol-tetrakisphosphate 1-kinase: ITPK1.
* D-myo-Inositol 1,4,5-trisphosphate <=> 1D-myo-Inositol 1,4,5,6-tetrakisphosphate. ATP + D-myo-Inositol 1,4,5-trisphosphate <=> ADP + 1D-myo-Inositol 1,4,5,6-tetrakisphosphate (R05800, EC 2.7.1.151). Catalysed by inositol-polyphosphate multikinase: IPMK.
* 1D-myo-Inositol 1,4,5,6-tetrakisphosphate <=> 1D-myo-Inositol 1,3,4,5,6-pentakisphosphate. ATP + 1D-myo-Inositol 1,4,5,6-tetrakisphosphate <=> ADP + 1D-myo-Inositol 1,3,4,5,6-pentakisphosphate (R05801, EC 2.7.1.151). Catalysed by inositol-polyphosphate multikinase: IPMK.
* Putrescine <=> 4-Aminobutyraldehyde. Putrescine + Oxygen + H2O <=> 4-Aminobutyraldehyde + Ammonia + Hydrogen peroxide (R01151, EC 1.4.3.22). Catalysed by diamine oxidase: AOC1.
* 4-Aminobutyraldehyde <=> 4-Aminobutanoate. 4-Aminobutyraldehyde + NADP+ + H2O <=> 4-Aminobutanoate + NADPH + H+ (R01986, EC 1.2.1.3). Catalysed by aldehyde dehydrogenase (NAD+): 142074302, 142076685, ALDH2, ALDH3A2; aldehyde dehydrogenase family 9 member A1: ALDH9A1; aldehyde dehydrogenase family 7 member A1: ALDH7A1.
* 4-Aminobutyraldehyde <=> 4-Aminobutanoate. 4-Aminobutyraldehyde + NAD+ + H2O <=> 4-Aminobutanoate + NADH + H+ (R02549, EC 1.2.1.3). Catalysed by aldehyde dehydrogenase (NAD+): 142074302, 142076685, ALDH2, ALDH3A2; aldehyde dehydrogenase family 9 member A1: ALDH9A1; aldehyde dehydrogenase family 7 member A1: ALDH7A1.
* N-Methylputrescine <=> 1-Methylpyrrolinium. N-Methylputrescine + Oxygen + H+ <=> 1-Methylpyrrolinium + Hydrogen peroxide + Ammonia (R04027, EC 1.4.3.21). Catalysed by primary-amine oxidase: 142092026, 142092027, 142092032.
* Putrescine <=> N-Acetylputrescine. Acetyl-CoA + Putrescine <=> CoA + N-Acetylputrescine (R01154, EC 2.3.1.57). Catalysed by diamine N-acetyltransferase: SAT1 (142093592).
* Spermidine <=> Spermine. S-Adenosylmethioninamine + Spermidine <=> 5'-Methylthioadenosine + Spermine (R02869, EC 2.5.1.22). Catalysed by spermine synthase: SMS (142093652).
* 5-Hydroxy-L-tryptophan <=> 5-Hydroxy-N-formylkynurenine. 5-Hydroxy-L-tryptophan + Oxygen <=> 5-Hydroxy-N-formylkynurenine (R02702, EC 1.13.11.52). Catalysed by indoleamine 2,3-dioxygenase: 142093612.
* 5-Hydroxy-N-formylkynurenine <=> 5-Hydroxykynurenine. 5-Hydroxy-N-formylkynurenine + H2O <=> 5-Hydroxykynurenine + Formate (R04911, EC 3.5.1.9). Catalysed by arylformamidase: AFMID.
* L-Noradrenaline <=> 3,4-Dihydroxymandelaldehyde. L-Noradrenaline + H2O + Oxygen <=> 3,4-Dihydroxymandelaldehyde + Ammonia + Hydrogen peroxide (R02532, EC 1.4.3.4). Catalysed by monoamine oxidase: MAOB, 142093040.
* 3,4-Dihydroxymandelaldehyde <=> L-Adrenaline. L-Adrenaline + H2O + Oxygen <=> 3,4-Dihydroxymandelaldehyde + Methylamine + Hydrogen peroxide (R02919, EC 1.4.3.4). Catalysed by monoamine oxidase: MAOB, 142093040.
* L-Adrenaline <=> L-Metanephrine. S-Adenosyl-L-methionine + L-Adrenaline <=> S-Adenosyl-L-homocysteine + L-Metanephrine (R02920, EC 2.1.1.6). Catalysed by catechol O-methyltransferase: TOMT, COMT.
* L-Metanephrine <=> 3-Methoxy-4-hydroxyphenylglycolaldehyde. L-Metanephrine + H2O + Oxygen <=> 3-Methoxy-4-hydroxyphenylglycolaldehyde + Hydrogen peroxide + Methylamine (R04894, EC 1.4.3.4). Catalysed by monoamine oxidase: MAOB, 142093040.
* 3-Methoxy-4-hydroxyphenylglycolaldehyde <=> 3-Methoxy-4-hydroxymandelate. 3-Methoxy-4-hydroxyphenylglycolaldehyde + NAD+ + H2O <=> 3-Methoxy-4-hydroxymandelate + NADH + H+ (R04891, EC 1.2.1.5). Catalysed by aldehyde dehydrogenase (NAD(P)+): 142088309, 142088461.
* 3-Methoxy-4-hydroxyphenylglycolaldehyde <=> 3-Methoxy-4-hydroxymandelate. 3-Methoxy-4-hydroxyphenylglycolaldehyde + NADP+ + H2O <=> 3-Methoxy-4-hydroxymandelate + NADPH + H+ (R04892, EC 1.2.1.5). Catalysed by aldehyde dehydrogenase (NAD(P)+): 142088309, 142088461.
* 3,4-Dihydroxymandelaldehyde <=> 3,4-Dihydroxyphenylethyleneglycol. 3,4-Dihydroxyphenylethyleneglycol + NAD+ <=> 3,4-Dihydroxymandelaldehyde + NADH + H+ (R04880, EC 1.1.1.1). Catalysed by S-(hydroxymethyl)glutathione dehydrogenase / alcohol dehydrogenase: 142082042; alcohol dehydrogenase 1/7: 142082037, 142082039.
* 3,4-Dihydroxyphenylethyleneglycol <=> 3-Methoxy-4-hydroxyphenylethyleneglycol. S-Adenosyl-L-methionine + 3,4-Dihydroxyphenylethyleneglycol <=> S-Adenosyl-L-homocysteine + 3-Methoxy-4-hydroxyphenylethyleneglycol (R04881, EC 2.1.1.6). Catalysed by catechol O-methyltransferase: TOMT, COMT.
* 3,4-Dihydroxymandelaldehyde <=> 3,4-Dihydroxymandelate. 3,4-Dihydroxymandelaldehyde + NAD+ + H2O <=> 3,4-Dihydroxymandelate + NADH + H+ (R04882, EC 1.2.1.5). Catalysed by aldehyde dehydrogenase (NAD(P)+): 142088309, 142088461.
* 3,4-Dihydroxymandelate <=> 3-Methoxy-4-hydroxymandelate. S-Adenosyl-L-methionine + 3,4-Dihydroxymandelate <=> S-Adenosyl-L-homocysteine + 3-Methoxy-4-hydroxymandelate (R04887, EC 2.1.1.6). Catalysed by catechol O-methyltransferase: TOMT, COMT.
* 3,4-Dihydroxymandelaldehyde <=> 3,4-Dihydroxymandelate. 3,4-Dihydroxymandelaldehyde + NADP+ + H2O <=> 3,4-Dihydroxymandelate + NADPH + H+ (R04883, EC 1.2.1.5). Catalysed by aldehyde dehydrogenase (NAD(P)+): 142088309, 142088461.
* L-Noradrenaline <=> L-Normetanephrine. S-Adenosyl-L-methionine + L-Noradrenaline <=> S-Adenosyl-L-homocysteine + L-Normetanephrine (R02534, EC 2.1.1.6). Catalysed by catechol O-methyltransferase: TOMT, COMT.
* L-Normetanephrine <=> 3-Methoxy-4-hydroxyphenylglycolaldehyde. L-Normetanephrine + H2O + Oxygen <=> 3-Methoxy-4-hydroxyphenylglycolaldehyde + Ammonia + Hydrogen peroxide (R04893, EC 1.4.3.4). Catalysed by monoamine oxidase: MAOB, 142093040.
* L-Glutamate 5-semialdehyde <=> L-Glutamate. L-Glutamate 5-semialdehyde + NAD+ + H2O <=> L-Glutamate + NADH + H+ (R00245, EC 1.2.1.88). Catalysed by 1-pyrroline-5-carboxylate dehydrogenase: ALDH4A1.
* 3'-Phosphoadenylyl sulfate <=> Adenylyl sulfate. 3'-Phosphoadenylyl sulfate + H2O <=> Adenylyl sulfate + Orthophosphate (R00508, EC 3.1.3.7). Catalysed by 3'(2'), 5'-bisphosphate nucleotidase: BPNT1 (142080903); Golgi-resident PAP phosphatase: BPNT2 (142078758).
* D-Galactose <=> Galactitol. D-Galactose + NADH + H+ <=> Galactitol + NAD+ (R01093, EC 1.1.1.21). Catalysed by aldehyde reductase: 142086571, 142086586, 142086590, 142086634.
* D-Galactose <=> Galactitol. D-Galactose + NADPH + H+ <=> Galactitol + NADP+ (R01095, EC 1.1.1.21). Catalysed by aldehyde reductase: 142086571, 142086586, 142086590, 142086634.
* UDP-alpha-D-galactose <=> Lactose. UDP-alpha-D-galactose + D-Glucose <=> UDP + Lactose (R00503, EC 2.4.1.22). Catalysed by beta-1,4-galactosyltransferase 1: B4GALT1; beta-1,4-galactosyltransferase 2: B4GALT2.
* Lactose <=> alpha-D-Glucose + D-Galactose. Lactose + H2O <=> alpha-D-Glucose + D-Galactose (R01678, EC 3.2.1.108, 3.2.1.23). Catalysed by lactase-phlorizin hydrolase: LCT (142083393); beta-galactosidase: GLB1.
* Raffinose <=> Sucrose. Raffinose + H2O <=> D-Galactose + Sucrose (R01103, EC 3.2.1.22). Catalysed by alpha-galactosidase: GLA (142087705).
* Melibiose <=> D-Glucose. Melibiose + H2O <=> D-Galactose + D-Glucose (R01101, EC 3.2.1.22). Catalysed by alpha-galactosidase: GLA.
* D-Gal alpha 1->6D-Gal alpha 1->6D-Glucose <=> D-Galactose. D-Gal alpha 1->6D-Gal alpha 1->6D-Glucose + H2O <=> D-Galactose + Melibiose (R05549, EC 3.2.1.22). Catalysed by alpha-galactosidase: GLA.
* Raffinose <=> Stachyose. Stachyose + H2O <=> Raffinose + D-Galactose (R03634, EC 3.2.1.22). Catalysed by alpha-galactosidase: GLA.
* 1-Alkyl-2-acylglycerol <=> 1-Alkyl-2-acylglycerophosphoethanolamine. CDP-ethanolamine + 1-Alkyl-2-acylglycerol <=> CMP + 1-Alkyl-2-acylglycerophosphoethanolamine (R06364, EC 2.7.8.1). Catalysed by ethanolaminephosphotransferase: 142078790, SELENOI; choline/ethanolamine phosphotransferase: CEPT1.
* sn-Glycerol 3-phosphate <=> Glycerone phosphate. sn-Glycerol 3-phosphate + NAD+ <=> Glycerone phosphate + NADH + H+ (R00842, EC 1.1.1.8). Catalysed by glycerol-3-phosphate dehydrogenase (NAD+): GPD1 (142073697), GPD1L (142079335), 142083438.
* sn-Glycerol 3-phosphate <=> Glycerol. ATP + Glycerol <=> ADP + sn-Glycerol 3-phosphate (R00847, EC 2.7.1.30). Catalysed by glycerol kinase: GK (142093438).
* sn-Glycerol 3-phosphate <=> Glycerone phosphate. sn-Glycerol 3-phosphate + FAD <=> Glycerone phosphate + FADH2 (R00848, EC 1.1.5.3). Catalysed by glycerol-3-phosphate dehydrogenase: GPD2 (142083341).
* Acylglycerone phosphate <=> O-Alkylglycerone phosphate. Acylglycerone phosphate + Long-chain alcohol <=> O-Alkylglycerone phosphate + Long-chain acid anion (R04311, EC 2.5.1.26). Catalysed by alkyldihydroxyacetonephosphate synthase: AGPS (142083626).
* 1-Alkyl-2-acetyl-sn-glycerol <=> 2-Acetyl-1-alkyl-sn-glycero-3-phosphocholine. CDP-choline + 1-Alkyl-2-acetyl-sn-glycerol <=> CMP + 2-Acetyl-1-alkyl-sn-glycero-3-phosphocholine (R04321, EC 2.7.8.2). Catalysed by diacylglycerol cholinephosphotransferase: CHPT1; choline/ethanolamine phosphotransferase: CEPT1.
* 2-Acetyl-1-alkyl-sn-glycero-3-phosphocholine <=> 1-Organyl-2-lyso-sn-glycero-3-phosphocholine. Acetyl-CoA + 1-Organyl-2-lyso-sn-glycero-3-phosphocholine <=> CoA + 2-Acetyl-1-alkyl-sn-glycero-3-phosphocholine (R03437, EC 2.3.1.67). Catalysed by lysophosphatidylcholine acyltransferase / lyso-PAF acetyltransferase: LPCAT1 (142078956), LPCAT2 (142087186).
* 1-Organyl-2-lyso-sn-glycero-3-phosphocholine <=> 1-Radyl-2-acyl-sn-glycero-3-phosphocholine. Acyl-CoA + 1-Organyl-2-lyso-sn-glycero-3-phosphocholine <=> CoA + 1-Radyl-2-acyl-sn-glycero-3-phosphocholine (R03438, EC 2.3.1.23). Catalysed by lysophosphatidylcholine acyltransferase / lyso-PAF acetyltransferase: LPCAT1, LPCAT2.
* 1-Organyl-2-lyso-sn-glycero-3-phosphocholine <=> 1-Radyl-2-acyl-sn-glycero-3-phosphocholine. 1-Radyl-2-acyl-sn-glycero-3-phosphocholine + H2O <=> 1-Organyl-2-lyso-sn-glycero-3-phosphocholine + Carboxylate (R07387, EC 3.1.1.4). Catalysed by secretory phospholipase A2: PLA2G12A, PLA2G12B, 142089063, PLA2G1B, PLA2G3, PROCA1, 142091506, 142092492, 142092501, 142092502; phospholipase B1, membrane-associated: PLB1; cytosolic phospholipase A2: 142083047, PLA2G4F, 142083049, 142083050, 142083051, 142083056, 142083207, 142083208, 142083209, PLA2G4A; calcium-independent phospholipase A2: PLA2G6.
* 2-Acetyl-1-alkyl-sn-glycero-3-phosphocholine <=> 1-Organyl-2-lyso-sn-glycero-3-phosphocholine. 2-Acetyl-1-alkyl-sn-glycero-3-phosphocholine + H2O <=> 1-Organyl-2-lyso-sn-glycero-3-phosphocholine + Acetate (R04452, EC 3.1.1.47). Catalysed by platelet-activating factor acetylhydrolase: PLA2G7 (142080080), PAFAH2 (142092870); platelet-activating factor acetylhydrolase IB subunit alpha: PAFAH1B1 (142090417); platelet-activating factor acetylhydrolase IB subunit beta/gamma: PAFAH1B2 (142092626).
* 1,2-Diacyl-sn-glycerol <=> Phosphatidate. ATP + 1,2-Diacyl-sn-glycerol <=> ADP + Phosphatidate (R02240, EC 2.7.1.107). Catalysed by diacylglycerol kinase (ATP): DGKA (142073588), DGKQ (142075482), DGKH (142077154), DGKB (142079440), DGKZ (142083095), 142085550, DGKD (142085748), DGKI (142085835), 142087890, DGKE (142090966).
* N-Acetyl-D-glucosamine 6-phosphate <=> D-Glucosamine 6-phosphate. N-Acetyl-D-glucosamine 6-phosphate + H2O <=> D-Glucosamine 6-phosphate + Acetate (R02059, EC 3.5.1.25). Catalysed by N-acetylglucosamine-6-phosphate deacetylase: AMDHD2 (142089353).
* cis-4-Hydroxy-D-proline <=> 1-Pyrroline-4-hydroxy-2-carboxylate. cis-4-Hydroxy-D-proline + Oxygen <=> 1-Pyrroline-4-hydroxy-2-carboxylate + Hydrogen peroxide (R04221, EC 1.4.3.3). Catalysed by D-amino-acid oxidase: DAO.
* 3-(Methylthio)propanoate <=> 1,2-Dihydroxy-5-(methylthio)pent-1-en-3-one. 1,2-Dihydroxy-5-(methylthio)pent-1-en-3-one + Oxygen <=> 3-(Methylthio)propanoate + Formate + CO (R07363, EC 1.13.11.53). Catalysed by 1,2-dihydroxy-3-keto-5-methylthiopentene dioxygenase: ADI1.
* Ethylene oxide <=> Ethylene glycol. Ethylene oxide + H2O <=> Ethylene glycol (R05842, EC 3.3.2.10). Catalysed by soluble epoxide hydrolase / lipid-phosphate phosphatase: EPHX2 (142080008).
* Phytic acid <=> 1-Diphosinositol pentakisphosphate. ATP + Phytic acid <=> ADP + 1-Diphosinositol pentakisphosphate (R05799, EC 2.7.4.24). Catalysed by inositol-hexakisphosphate/diphosphoinositol-pentakisphosphate 1-kinase: PPIP5K2 (142075615), PPIP5K1 (142086516).
* 1-Diphosinositol pentakisphosphate <=> 1D-myo-Inositol 1,5-bis(diphosphate) 2,3,4,6-tetrakisphosphate. ATP + 1-Diphosinositol pentakisphosphate <=> ADP + 1D-myo-Inositol 1,5-bis(diphosphate) 2,3,4,6-tetrakisphosphate (R10548, EC 2.7.4.21). Catalysed by inositol-hexakisphosphate 5-kinase: IP6K2 (142086223), IP6K1 (142086346), IP6K3 (142093192).
* Phytic acid <=> 5-PP-InsP5. ATP + Phytic acid <=> ADP + 5-PP-InsP5 (R09087, EC 2.7.4.21). Catalysed by inositol-hexakisphosphate 5-kinase: IP6K2, IP6K1, IP6K3.
* 5-PP-InsP5 <=> 1D-myo-Inositol 1,5-bis(diphosphate) 2,3,4,6-tetrakisphosphate. ATP + 5-PP-InsP5 <=> ADP + 1D-myo-Inositol 1,5-bis(diphosphate) 2,3,4,6-tetrakisphosphate (R08964, EC 2.7.4.24). Catalysed by inositol-hexakisphosphate/diphosphoinositol-pentakisphosphate 1-kinase: PPIP5K2, PPIP5K1.
* Calcidiol <=> Secalciferol. Calcidiol + 2 Reduced adrenal ferredoxin + 2 H+ + Oxygen <=> Secalciferol + 2 Oxidized adrenal ferredoxin + H2O (R09516, EC 1.14.15.16). Catalysed by vitamin D3 24-hydroxylase: CYP24A1 (142089504).
* Calcitriol <=> Calcitetrol. Calcitriol + 2 Reduced adrenal ferredoxin + 2 H+ + Oxygen <=> Calcitetrol + 2 Oxidized adrenal ferredoxin + H2O (R09515, EC 1.14.15.16). Catalysed by vitamin D3 24-hydroxylase: CYP24A1.
* 1-Acylglycerol <=> 1-Acyl-sn-glycerol 3-phosphate. ATP + 1-Acylglycerol <=> ADP + 1-Acyl-sn-glycerol 3-phosphate (R02757, EC 2.7.1.94). Catalysed by acylglycerol kinase: AGK (142085809).
